One subsystem of EMBL GEMs Acidovorax caeni R 24608, a genome-scale metabolic model of Acidovorax caeni R 24608: 7 reactions and 1 gene.
The model file names no subsystems; reactions are grouped by the subsystem or pathway that their identifiers have in BiGG, VMH, KEGG or MetaCyc, so a group may be only a fragment of its pathway.

1. FMN dependent monooxygenase  ethanesulfonate
   O2 + Ethanesulfonate + Flavin mononucleotide reduced -> Acetaldehyde + FMN + H+ + H2O + Sulfite  (cytosol)
   Genes: WP_054256526.1

2. FmnRD dependent monooxygenase  methanesulfonate
   Methanesulfonate + O2 + Flavin mononucleotide reduced -> Formaldehyde + FMN + H+ + H2O + Sulfite  (cytosol)
   Genes: WP_054256526.1

3. FMN dependent monooxygenase  butanesulfonate
   O2 + Butanesulfonate + Flavin mononucleotide reduced -> Butanal + FMN + H+ + H2O + Sulfite  (cytosol)
   Genes: WP_054256526.1

4. FMN dependent monooxygenase  hexanesulfonate
   O2 + Flavin mononucleotide reduced + Hexanesulfonate -> FMN + H+ + H2O + Sulfite + Hexanal  (cytosol)
   Genes: WP_054256526.1

5. FMN dependent monooxygenase  taurine
   O2 + Taurine + Flavin mononucleotide reduced -> FMN + H+ + H2O + Sulfite + Aminoacetaldehyde  (cytosol)
   Genes: WP_054256526.1

6. FMN dependent monooxygenase  sulfoacetate
   O2 + Flavin mononucleotide reduced + Sulfoacetate -> FMN + Glyoxylate + H+ + H2O + Sulfite  (cytosol)
   Genes: WP_054256526.1

7. FMN dependent monooxygenase  isethionate
   O2 + Flavin mononucleotide reduced + Isethionate -> FMN + Glycolaldehyde + H+ + H2O + Sulfite  (cytosol)
   Genes: WP_054256526.1

Subsystem: Phosphate and sulfur